AGORA2 Clostridium botulinum A2 str Kyoto: Purine catabolism
Organism: Clostridium botulinum A2 str Kyoto
17 reactions and 30 genes.

1. 5aizc decarboxylase (5AIZCDC), EC 4.1.1.21
   5-amino-1-(5-phospho-D-ribosyl)imidazole-4-carboxylate + H+ => 5-amino-1-(5-phospho-D-ribosyl)imidazole + CO2  (cytosol)
   Genes: (unknown gene and CLM_RS15450) or CLM_RS15450

2. 5-Hydroxyisourate amidohydrolase (5HISAH)
   5-Hydroxyisourate + H2O <=> 5-Hydroxy-2-oxo-4-ureido-2,5-dihydro-1H-imidazole-5-carboxylate + H+  (cytosol)
   Genes: CLM_RS17280 or WP_012704419.1 or CLM_RS04440

3. 2-oxo-4-hydroxy-4-carboxy-5-ureidoimidazoline decarboxylase (ALLTNS), EC 4.1.1.97
   5-Hydroxy-2-oxo-4-ureido-2,5-dihydro-1H-imidazole-5-carboxylate + H+ => Allantoin + CO2  (cytosol)
   Genes: WP_012704083.1

4. Adenosine Deaminase (ADA), EC 3.5.4.4
   Adenosine + H2O + H+ => Inosine + Ammonium  (cytosol)
   Genes: WP_012704336.1 or CLM_RS05350

5. Purine-Nucleoside Phosphorylase (Inosine) (PUNP5), EC 2.4.2.1, 2.4.2.15
   Inosine + phosphate <=> Hypoxanthine + alpha-D-Ribose 1-phosphate  (cytosol)
   Genes: CLM_RS09585 or WP_003359005.1 or WP_012704352.1

6. Purine-Nucleoside Phosphorylase (Deoxyinosine) (PUNP6), EC 2.4.2.1, 2.4.2.4
   Deoxyinosine + phosphate <=> 2-Deoxy-D-ribose 1-phosphate + Hypoxanthine  (cytosol)
   Genes: CLM_RS09585 or WP_003359005.1

7. Purine-Nucleoside Phosphorylase (Deoxyadenosine) (PUNP2), EC 2.4.2.1
   2-deoxyadenosine + phosphate <=> 2-Deoxy-D-ribose 1-phosphate + Adenine  (cytosol)
   Genes: CLM_RS09585 or WP_003359005.1

8. Purine-Nucleoside Phosphorylase (Deoxyguanosine) (PUNP4), EC 2.4.2.1, 2.4.2.4
   Deoxyguanosine + phosphate <=> 2-Deoxy-D-ribose 1-phosphate + Guanine  (cytosol)
   Genes: CLM_RS09585 or WP_003359005.1

9. Guanine Deaminase (GUAD), EC 3.5.4.3
   Guanine + H2O + H+ => Ammonium + Xanthine  (cytosol)
   Genes: CLM_RS05350 or WP_012704336.1

10. xanthine phosphoribosyltransferase (XPPT), EC 2.4.2.22, 2.4.2.8
   5-Phospho-alpha-D-ribose 1-diphosphate + Xanthine => Diphosphate + Xanthosine 5-phosphate  (cytosol)
   Genes: (CLM_RS16465 or CLM_RS19015) or (WP_003356561.1 or CLM_RS06105 or WP_012705606.1 or CLM_RS01795)

11. Xanthine:NAD+ Oxidoreductase (r0502), EC 1.17.1.4
   H2O + NAD+ + Xanthine => H+ + NADH + Urate  (cytosol)
   Genes: (CLM_RS06820 or CLM_RS15215 or CLM_RS15455) and (CLM_RS15225 or CLM_RS19750 or CLM_RS19760 or CLM_RS06810 or CLM_RS15455) and (CLM_RS01455 or CLM_RS06815 or CLM_RS15220)

12. Urate-3-ribonucleoside:orthophosphate D-ribosyltransferase (URNRT)
   phosphate + Urate-3-ribonucleoside <=> alpha-D-Ribose 1-phosphate + Urate  (cytosol)
   Genes: WP_012703822.1 or CLM_RS09580

13. Purine nucleoside:orthophosphate ribosyltransferase (PNSDOPRT)
   Nebularine + phosphate <=> Purine + alpha-D-Ribose 1-phosphate  (cytosol)
   Genes: WP_003359005.1

14. Purine-Nucleoside Phosphorylase (Guanosine) (PUNP3), EC 2.4.2.1, 2.4.2.15
   Guanosine + phosphate <=> Guanine + alpha-D-Ribose 1-phosphate  (cytosol)
   Genes: CLM_RS09585 or WP_003359005.1 or WP_012704352.1

15. adenosine hydrolase (ADNUC), EC 3.2.2.8
   Adenosine + H2O => Adenine + D-ribose  (cytosol)
   Genes: CLM_RS14060

16. 5-Ureido-4-imidazole carboxylate hydrolase (UICH)
   5-Ureido-4-imidazole carboxylate + H2O + 2 H+ <=> 4-Amino-5-imidazolecarboxylic acid + CO2 + Ammonium  (cytosol)
   Genes: CLM_RS04805

17. Ureidoglycine aminohydrolase (URDGLYAH), EC 3.5.3.26
   H2O + Ureidoglycine <=> Ammonium + (-)-Ureidoglycolate  (cytosol)
   Genes: CLM_RS04805